One subsystem of 638_or_mb1_mdr_rdr_dp_mb2_lib_bz_fix (emmaatlls/git_repository_emma), a genome-scale metabolic model of an organism or community that the file does not name: 17 reactions and 19 genes.
The model file names no subsystems; reactions are grouped by the subsystem or pathway that their identifiers have in BiGG, VMH, KEGG or MetaCyc, so a group may be only a fragment of its pathway.

- CoA + S Succinyldihydrolipoamide -> Dihydrolipoamide + Succinyl-CoA in the cytosol. Oxoglutarate dehydrogenase (dihydrolipoamide S-succinyltransferase) (EC 2.3.1.61), encoded by PIEJJB_00667.
- ATP + CoA + Succinate <-> ADP + Phosphate + Succinyl-CoA in the cytosol. Succinyl-CoA synthetase (ADP-forming) (EC 6.2.1.5), encoded by PIEJJB_03152 and PIEJJB_03153.
- FADH2 + Fumarate -> FAD + Succinate in the cytosol. FRD (EC 1.3.5.1), encoded by PIEJJB_01029 and PIEJJB_01030 and PIEJJB_01031 and PIEJJB_01032.
- 2-Demethylmenaquinol 8 + Fumarate -> 2-Demethylmenaquinone 8 + Succinate in the cytosol. Fumarate reductase (EC 1.3.99.1), encoded by (PIEJJB_01029 and PIEJJB_01030 and PIEJJB_01031) or (PIEJJB_01029 and PIEJJB_01030 and PIEJJB_01031 and PIEJJB_01032).
- Fumarate + H2O <-> L-Malate in the cytosol. Fumarase (EC 4.2.1.2), encoded by PIEJJB_01087.
- L-Malate + NAD+ <-> H+ + NADH + Oxaloacetate in the cytosol. Malate dehydrogenase (EC 1.1.1.299, 1.1.1.37), encoded by PIEJJB_03164 or PIEJJB_03803.
- Acetyl-CoA + H2O + Oxaloacetate -> Citrate + CoA + H+ in the cytosol. Citrate synthase (EC 2.3.3.1, 2.3.3.16, 2.3.3.3), encoded by PIEJJB_01050.
- Citrate <-> Isocitrate in the cytosol. Aconitate hydratase (EC 4.2.1.3), encoded by PIEJJB_00405.
- Isocitrate + NADP+ <-> 2-Oxoglutarate + CO2 + NADPH in the cytosol. Isocitrate dehydrogenase (NADP) (EC 1.1.1.42), encoded by PIEJJB_03163.
- 2-Oxoglutarate + CoA + NAD+ -> CO2 + NADH + Succinyl-CoA in the cytosol. 2-Oxogluterate dehydrogenase (EC 1.2.1.52, 1.2.4.2, 1.8.1.4, 2.3.1.61), encoded by PIEJJB_00666.
- 2-Oxoglutarate + CoA + 2 Oxidized ferredoxin -> CO2 + 2 Reduced ferredoxin + H+ + Succinyl-CoA in the cytosol. MNXR84838, encoded by PIEJJB_03481.
- 2-Oxoglutarate + H+ -> CO2 + Succinic semialdehyde in the cytosol. 2 oxoglutarate decarboxylase (EC 4.1.1.71), encoded by PIEJJB_02932 or PIEJJB_03481.
- Citrate -> Acetate + Oxaloacetate in the cytosol. Citrate lyase (EC 4.1.3.6), encoded by PIEJJB_00094.
- L-Malate + Ubiquinone-8 -> Oxaloacetate + Ubiquinol-8 in the cytosol. Malate dehydrogenase (ubiquinone 8 as acceptor), encoded by PIEJJB_03308.
- L-Malate + Menaquinone 8 -> Menaquinol 8 + Oxaloacetate in the cytosol. Malate dehydrogenase (menaquinone 8 as acceptor), encoded by PIEJJB_03308.
- Fumarate + Menaquinol 8 -> Menaquinone 8 + Succinate in the cytosol. Fumarate reductase, encoded by (PIEJJB_01029 and PIEJJB_01030 and PIEJJB_01031) or (PIEJJB_01029 and PIEJJB_01030 and PIEJJB_01031 and PIEJJB_01032).
- FADH2 + Fumarate -> FAD + Succinate in the cytosol. Succinate dehydrogenase (EC 1.3.5.1), encoded by PIEJJB_01531 or (PIEJJB_01029 and PIEJJB_01030 and PIEJJB_01031 and PIEJJB_01032).

Subsystem: Citric Acid Cycle